1316413.3 (emmamglass/PATHGENN): Sulfur metabolism
Organism: Streptococcus salivarius
3 reactions and 3 genes.
The model file names no subsystems; reactions are grouped by the subsystem or pathway that their identifiers have in BiGG, VMH, KEGG or MetaCyc, so a group may be only a fragment of its pathway.
The model names genes by KEGG entries, such as ssah:HSISS4_01127. These are probably homologs, not this organism's own genes.

1. 3'-Phospho-5'-Adenylyl Sulfate 3'-Phosphohydrolase, EC 3.1.3.7
   H2O + 3-phosphoadenylylsulfate => Phosphate + APS  (cytosol)
   Genes: ssah:HSISS4_01127 or lpw:LpgJCM5343_04160

2. alkanesulfonate, reduced-FMN:oxygen oxidoreductase, EC 1.14.14.5
   Alkanesulfonate + O2 + FMNH2 <=> H2O + FMN + Sulfite + RCHO  (cytosol)
   Genes: kur:ASO14_2626

3. L-Homocysteine Hydrogen-Sulfide-Lyase (Deaminating; 2-Oxobutanoate-Forming), EC 4.4.1.2
   H2O + Homocysteine => NH3 + H+ + 2-Oxobutyrate + H2S  (cytosol)

Genes: ssah:HSISS4_01127, lpw:LpgJCM5343_04160, kur:ASO14_2626